NM10 (wtscott31/megasphaera-mjr8396c-gem): S-(6-hydroxy-4-methylhexan-4-yl)-L-cysteinylglycine degradation
Organism: an organism or community that the file does not name
7 reactions and 3 genes.

1. L-Cysteine hydrogen-sulfide-lyase (deaminating; pyruvate-forming) (rxn00566_c0), EC 4.4.1.1, 4.4.1.28
   H2O + L-Cysteine => Pyruvate + H+ + NH3 + H2S  (cytosol)
   Genes: APHY01000022_1_135 or APHY01000046_1_25 or APHY01000084_1_12

2. L-Cystine L-Cysteine-lyase (deaminating) (rxn01735_c0), EC 4.4.1.1, 4.4.1.28
   H2O + L-Cystine <=> Pyruvate + NH3 + Thiocysteine  (cytosol)
   Genes: APHY01000022_1_135 or APHY01000046_1_25 or APHY01000084_1_12

3. Cystathionine L-homocysteine-lyase (deaminating) (rxn00950_c0), EC 4.4.1.13
   H2O + Cystathionine => Pyruvate + NH3 + Homocysteine  (cytosol)
   Genes: APHY01000022_1_135 or APHY01000046_1_25

4. Selenocystathionine L-homocysteine-lyase (deaminating) (rxn03379_c0), EC 4.4.1.13
   H2O + Selenocystathionine => Pyruvate + NH3 + Selenohomocysteine  (cytosol)
   Genes: APHY01000022_1_135 or APHY01000046_1_25

5. S-Alkyl-L-cysteine alkylthiol-lyase (deaminating) (rxn06282_c0), EC 4.4.1.13
   H+ + H2O + S-Alkyl-L-cysteine => Pyruvate + NH3 + Alkyl thiol  (cytosol)
   Genes: APHY01000022_1_135 or APHY01000046_1_25

6. RS-CH2-CH(NH3+)COO- thiol-lyase (deaminating) (rxn06404_c0), EC 4.4.1.13
   H+ + H2O + S-Aryl-L-cysteine => Pyruvate + NH3 + RSH  (cytosol)
   Genes: APHY01000022_1_135 or APHY01000046_1_25

7. L-cystathionine L-homocysteine-lyase (deaminating; pyruvate-forming) (rxn15166_c0), EC 4.4.1.13
   H2O + (2R)-2-azaniumyl-4-{[(2R)-2-azaniumyl-2-carboxylatoethyl]sulfanyl}butanoate => Pyruvate + NH3 + Homocysteine  (cytosol)
   Genes: APHY01000022_1_135 or APHY01000046_1_25